778 (emmaatlls/git_repository_emma): Pantothenate and CoA biosynthesis
Organism: an organism or community that the file does not name
3 reactions and 2 genes.
The model file names no subsystems; reactions are grouped by the subsystem or pathway that their identifiers have in BiGG, VMH, KEGG or MetaCyc, so a group may be only a fragment of its pathway.

- 2-Dehydropantoate <=> 3-Methyl-2-oxobutanoate + Formaldehyde in the cytosol. 2-dehydropantoate formaldehyde-lyase (3-methyl-2-oxobutanoate-forming) (EC 2.1.2.11, 4.1.2.12), encoded by CMBLPF_02652.
- Beta-Alanine + ATP + (R)-Pantoate => AMP + H+ + (R)-Pantothenate + Diphosphate in the cytosol. Pantoate---beta-alanine ligase (EC 6.3.2.1), encoded by CMBLPF_02653.
- H+ + N-Pantothenoylcysteine <=> CO2 + Pantetheine in the cytosol. PNCDC_1, no gene assigned.